A KEGG organism pathway
Organism: Rufibacter radiotolerans (Prokaryotes > Bacteria > Bacteroidota > Rufibacter)
The steps and any description are KEGG's general ones. This genome's genes are matched to them by orthology.
Only part of this genome's gene assignments is listed here. (part 2 of 7)

Reaction sequence 11:
(2) 4-Phospho-L-aspartate <=> L-Aspartate 4-semialdehyde. Reaction R02291 (TH63_00645), as in step 2 of reaction sequence 7.
(3) L-Aspartate 4-semialdehyde <=> L-Homoserine. L-Homoserine + NAD+ <=> L-Aspartate 4-semialdehyde + NADH + H+ (R01773, EC 1.1.1.3). Catalysed by homoserine dehydrogenase: TH63_09580. Alternatively: L-Homoserine + NADP+ <=> L-Aspartate 4-semialdehyde + NADPH + H+ (R01775, EC 1.1.1.3). Catalysed by homoserine dehydrogenase: TH63_09580.
(4) L-Homoserine <=> O-Phospho-L-homoserine. ATP + L-Homoserine <=> ADP + O-Phospho-L-homoserine (R01771, EC 2.7.1.39). Catalysed by homoserine kinase: TH63_06325.
(5) O-Phospho-L-homoserine <=> L-Threonine. O-Phospho-L-homoserine + H2O <=> L-Threonine + Orthophosphate (R01466, EC 4.2.3.1). Catalysed by threonine synthase: TH63_06320, TH63_07315.

Reaction sequence 12 (genes listed for only part of it):
(1) Geranylgeranyl diphosphate <=> Prephytoene diphosphate. 2 Geranylgeranyl diphosphate <=> Diphosphate + Prephytoene diphosphate (R02065, EC 2.5.1.32). Catalysed by 15-cis-phytoene synthase: TH63_10585.
(2) Prephytoene diphosphate <=> 15-cis-Phytoene. Prephytoene diphosphate <=> Diphosphate + 15-cis-Phytoene (R04218, EC 2.5.1.32). Catalysed by 15-cis-phytoene synthase: TH63_10585.
(3) 15-cis-Phytoene <=> 15,9'-dicis-Phytofluene. Reaction R09653.
(4) 15,9'-dicis-Phytofluene <=> 9,15,9'-tricis-zeta-Carotene. Reaction R09654.
(5) 9,15,9'-tricis-zeta-Carotene <=> 9,9'-dicis-zeta-Carotene. Reaction R09655.
(6) 9,9'-dicis-zeta-Carotene <=> 7,9,9'-tricis-Neurosporene. Reaction R09656.
(7) 7,9,9'-tricis-Neurosporene <=> 7,9,7',9'-tetracis-Lycopene. Reaction R09658.
(8) 7,9,7',9'-tetracis-Lycopene <=> Lycopene. Reaction R07512.
(9) From the product of step 2: 15-cis-Phytoene <=> all-trans-Phytofluene. 15-cis-Phytoene + Acceptor <=> all-trans-Phytofluene + Reduced acceptor (R09692, EC 1.3.99.28, 1.3.99.29, 1.3.99.31). Catalysed by phytoene desaturase: TH63_10590.
(10) all-trans-Phytofluene <=> all-trans-zeta-Carotene. all-trans-Phytofluene + Acceptor <=> all-trans-zeta-Carotene + Reduced acceptor (R04787, EC 1.3.99.28, 1.3.99.29, 1.3.99.31). Catalysed by phytoene desaturase: TH63_10590.
(11) all-trans-zeta-Carotene <=> all-trans-Neurosporene. all-trans-zeta-Carotene + Reduced acceptor + Oxygen <=> all-trans-Neurosporene + 2 H2O + Acceptor (R04798, EC 1.3.99.26, 1.3.99.28, 1.3.99.31). Catalysed by phytoene desaturase: TH63_10590.
(12) all-trans-Neurosporene <=> Lycopene. all-trans-Neurosporene + Reduced acceptor + Oxygen <=> Lycopene + Acceptor + 2 H2O (R04800, EC 1.3.99.26, 1.3.99.31). Catalysed by phytoene desaturase: TH63_10590.

Reaction sequence 13:
(1) IMP <=> Xanthosine 5'-phosphate. IMP + NAD+ + H2O <=> Xanthosine 5'-phosphate + NADH + H+ (R01130, EC 1.1.1.205). Catalysed by IMP dehydrogenase: TH63_01540.
(2) Xanthosine 5'-phosphate <=> GMP. ATP + Xanthosine 5'-phosphate + Ammonia <=> AMP + Diphosphate + GMP (R01230, EC 6.3.5.2). Catalysed by GMP synthase (glutamine-hydrolysing): guaA (TH63_05710). Alternatively: ATP + Xanthosine 5'-phosphate + L-Glutamine + H2O <=> AMP + Diphosphate + GMP + L-Glutamate (R01231, EC 6.3.5.2). Catalysed by GMP synthase (glutamine-hydrolysing): guaA.
(3) GMP <=> GDP. ATP + GMP <=> ADP + GDP (R00332, EC 2.7.4.8). Catalysed by guanylate kinase: TH63_00975.
(4) GDP <=> GTP. ATP + GDP <=> ADP + GTP (R00330, EC 2.7.4.6). Catalysed by nucleoside-diphosphate kinase: TH63_00580.

Reaction sequence 14:
(1) UMP <=> UDP. ATP + UMP <=> ADP + UDP (R00158, EC 2.7.4.22). Catalysed by uridylate kinase: pyrH (TH63_00995).
(2) UDP <=> UTP. ATP + UDP <=> ADP + UTP (R00156, EC 2.7.4.6). Catalysed by nucleoside-diphosphate kinase: TH63_00580.
(3) UTP <=> CTP. ATP + UTP + Ammonia <=> ADP + Orthophosphate + CTP (R00571, EC 6.3.4.2). Catalysed by CTP synthase: TH63_06140. Alternatively: ATP + UTP + L-Glutamine + H2O <=> ADP + Orthophosphate + CTP + L-Glutamate (R00573, EC 6.3.4.2). Catalysed by CTP synthase: TH63_06140.
(4) CTP <=> CDP. ATP + CDP <=> ADP + CTP (R00570, EC 2.7.4.6). Catalysed by nucleoside-diphosphate kinase: TH63_00580.

Reaction sequence 15:
(1) Sedoheptulose 7-phosphate <=> D-glycero-beta-D-manno-Heptose 7-phosphate (R05645, EC 5.3.1.28). Catalysed by D-sedoheptulose 7-phosphate isomerase: gmhA (TH63_19605).
(2) D-glycero-beta-D-manno-Heptose 7-phosphate <=> D-glycero-beta-D-manno-Heptose 1,7-bisphosphate. ATP + D-glycero-beta-D-manno-Heptose 7-phosphate <=> ADP + D-glycero-beta-D-manno-Heptose 1,7-bisphosphate (R05646, EC 2.7.1.167). Catalysed by D-glycero-beta-D-manno-heptose-7-phosphate kinase: TH63_03180.
(3) D-glycero-beta-D-manno-Heptose 1,7-bisphosphate <=> D-glycero-beta-D-manno-Heptose 1-phosphate. D-glycero-beta-D-manno-Heptose 1,7-bisphosphate + H2O <=> D-glycero-beta-D-manno-Heptose 1-phosphate + Orthophosphate (R05647, EC 3.1.3.82). Catalysed by D-glycero-D-manno-heptose 1,7-bisphosphate phosphatase: TH63_11165.
(4) D-glycero-beta-D-manno-Heptose 1-phosphate <=> ADP-D-glycero-beta-D-manno-heptose. ATP + D-glycero-beta-D-manno-Heptose 1-phosphate <=> Diphosphate + ADP-D-glycero-beta-D-manno-heptose (R05644, EC 2.7.7.70). Catalysed by D-glycero-beta-D-manno-heptose 1-phosphate adenylyltransferase: TH63_17430.
(5) ADP-D-glycero-beta-D-manno-heptose <=> ADP-L-glycero-beta-D-manno-heptose (R05176, EC 5.1.3.20). Catalysed by ADP-L-glycero-D-manno-heptose 6-epimerase: TH63_11290.

Reaction sequence 16:
(1) D-Fructose 6-phosphate + D-Glyceraldehyde 3-phosphate <=> D-Erythrose 4-phosphate + D-Xylulose 5-phosphate (R01067, EC 2.2.1.1). Catalysed by transketolase: TH63_00460, TH63_00465, TH63_09795, TH63_09805.
(2) D-Erythrose 4-phosphate + D-Fructose 6-phosphate <=> Sedoheptulose 7-phosphate + D-Glyceraldehyde 3-phosphate. Sedoheptulose 7-phosphate + D-Glyceraldehyde 3-phosphate <=> D-Erythrose 4-phosphate + D-Fructose 6-phosphate (R08575, EC 2.2.1.2). Catalysed by transaldolase: TH63_05720.
(3) Sedoheptulose 7-phosphate + D-Glyceraldehyde 3-phosphate <=> D-Ribose 5-phosphate + D-Xylulose 5-phosphate (R01641, EC 2.2.1.1). Catalysed by transketolase: TH63_00460, TH63_00465, TH63_09795, TH63_09805.
(4) D-Xylulose 5-phosphate <=> D-Ribulose 5-phosphate. D-Ribulose 5-phosphate <=> D-Xylulose 5-phosphate (R01529, EC 5.1.3.1). Catalysed by ribulose-phosphate 3-epimerase: TH63_07840.
(5) D-Ribulose 5-phosphate <=> D-Ribose 5-phosphate. D-Ribose 5-phosphate <=> D-Ribulose 5-phosphate (R01056, EC 5.3.1.6). Catalysed by ribose 5-phosphate isomerase B: TH63_17960.

Reaction sequence 17:
(1) Pimeloyl-[acyl-carrier protein] <=> 8-Amino-7-oxononanoate. Pimeloyl-[acyl-carrier protein] + L-Alanine <=> 8-Amino-7-oxononanoate + Acyl-carrier protein + CO2 (R10124, EC 2.3.1.47). Catalysed by 8-amino-7-oxononanoate synthase: TH63_09540.
(2) New starting compound: Pimeloyl-CoA <=> 8-Amino-7-oxononanoate. Pimeloyl-CoA + L-Alanine <=> 8-Amino-7-oxononanoate + CoA + CO2 (R03210, EC 2.3.1.47). Catalysed by 8-amino-7-oxononanoate synthase: TH63_09540.
(3) 8-Amino-7-oxononanoate <=> 7,8-Diaminononanoate. S-Adenosyl-L-methionine + 8-Amino-7-oxononanoate <=> S-Adenosyl-4-methylthio-2-oxobutanoate + 7,8-Diaminononanoate (R03231, EC 2.6.1.62). Catalysed by adenosylmethionine---8-amino-7-oxononanoate aminotransferase: TH63_09550.
(4) 7,8-Diaminononanoate <=> Dethiobiotin. ATP + 7,8-Diaminononanoate + CO2 <=> ADP + Orthophosphate + Dethiobiotin (R03182, EC 6.3.3.3). Catalysed by dethiobiotin synthetase: TH63_09545.
(5) Dethiobiotin <=> Biotin. Dethiobiotin + Sulfur donor + 2 S-Adenosyl-L-methionine + 2 e- + 2 H+ <=> Biotin + 2 L-Methionine + 2 5'-Deoxyadenosine (R01078, EC 2.8.1.6). Catalysed by biotin synthase: TH63_09535.

Reaction sequence 18:
(1) D-Galacturonate <=> D-Tagaturonate (R01983, EC 5.3.1.12). Catalysed by glucuronate isomerase: TH63_04530.
(2) D-Tagaturonate <=> D-Altronate. D-Altronate + NAD+ <=> D-Tagaturonate + NADH + H+ (R02555, EC 1.1.1.58). Catalysed by tagaturonate reductase: TH63_04535.
(3) D-Altronate <=> 2-Dehydro-3-deoxy-D-gluconate. D-Altronate <=> 2-Dehydro-3-deoxy-D-gluconate + H2O (R01540, EC 4.2.1.7). Catalysed by altronate hydrolase: TH63_04650.
(4) 2-Dehydro-3-deoxy-D-gluconate <=> 2-Dehydro-3-deoxy-6-phospho-D-gluconate. ATP + 2-Dehydro-3-deoxy-D-gluconate <=> ADP + 2-Dehydro-3-deoxy-6-phospho-D-gluconate (R01541, EC 2.7.1.45). Catalysed by 2-dehydro-3-deoxygluconokinase: TH63_04525.
(5) 2-Dehydro-3-deoxy-6-phospho-D-gluconate <=> Pyruvate + D-Glyceraldehyde 3-phosphate. 2-Dehydro-3-deoxy-6-phospho-D-gluconate <=> D-Glyceraldehyde 3-phosphate + Pyruvate (R05605, EC 4.1.2.14). Catalysed by 2-dehydro-3-deoxyphosphogluconate aldolase / (4S)-4-hydroxy-2-oxoglutarate aldolase: TH63_04520.

Reaction sequence 19:
(1) IMP <=> N6-(1,2-Dicarboxyethyl)-AMP. GTP + IMP + L-Aspartate <=> GDP + Orthophosphate + N6-(1,2-Dicarboxyethyl)-AMP (R01135, EC 6.3.4.4). Catalysed by adenylosuccinate synthase: TH63_11225.
(2) N6-(1,2-Dicarboxyethyl)-AMP <=> AMP. N6-(1,2-Dicarboxyethyl)-AMP <=> Fumarate + AMP (R01083, EC 4.3.2.2). Catalysed by adenylosuccinate lyase: TH63_11190.
(3) AMP <=> ADP. ATP + AMP <=> 2 ADP (R00127, EC 2.7.4.3). Catalysed by adenylate kinase: TH63_02875.
(4) ADP <=> ATP. ATP + NDP <=> ADP + Nucleoside triphosphate (R00331, EC 2.7.4.6). Catalysed by nucleoside-diphosphate kinase: TH63_00580.

Reaction sequence 20:
(1) D-Ribulose 5-phosphate <=> D-Arabinose 5-phosphate. D-Arabinose 5-phosphate <=> D-Ribulose 5-phosphate (R01530, EC 5.3.1.13). Catalysed by arabinose-5-phosphate isomerase: TH63_02500.
(2) D-Arabinose 5-phosphate <=> 3-Deoxy-D-manno-octulosonate 8-phosphate. 3-Deoxy-D-manno-octulosonate 8-phosphate + Orthophosphate <=> Phosphoenolpyruvate + D-Arabinose 5-phosphate + H2O (R03254, EC 2.5.1.55). Catalysed by 2-dehydro-3-deoxyphosphooctonate aldolase (KDO 8-P synthase): TH63_06075.
(3) 3-Deoxy-D-manno-octulosonate 8-phosphate <=> 3-Deoxy-D-manno-octulosonate. 3-Deoxy-D-manno-octulosonate 8-phosphate + H2O <=> 3-Deoxy-D-manno-octulosonate + Orthophosphate (R03350, EC 3.1.3.45). Catalysed by 3-deoxy-D-manno-octulosonate 8-phosphate phosphatase (KDO 8-P phosphatase): TH63_00540.
(4) 3-Deoxy-D-manno-octulosonate <=> CMP-3-deoxy-D-manno-octulosonate. CTP + 3-Deoxy-D-manno-octulosonate <=> Diphosphate + CMP-3-deoxy-D-manno-octulosonate (R03351, EC 2.7.7.38). Catalysed by 3-deoxy-manno-octulosonate cytidylyltransferase (CMP-KDO synthetase): TH63_09090.

Reaction sequence 21:
(1) Glycine + Lipoylprotein <=> [Protein]-S8-aminomethyldihydrolipoyllysine + CO2 (R03425, EC 1.4.4.2). Catalysed by glycine cleavage system P protein (glycine dehydrogenase): TH63_19040.
(2) [Protein]-S8-aminomethyldihydrolipoyllysine + Tetrahydrofolate <=> Dihydrolipoylprotein + 5,10-Methylenetetrahydrofolate + Ammonia (R04125, EC 2.1.2.10). Catalysed by glycine cleavage system T protein (aminomethyltransferase): TH63_12740.
(3) Dihydrolipoylprotein <=> Lipoylprotein. Dihydrolipoylprotein + NAD+ <=> Lipoylprotein + NADH + H+ (R03815, EC 1.8.1.4). Catalysed by dihydrolipoyl dehydrogenase: TH63_03370, TH63_19225.
(4) From the substrate of step 2: Glycine + Tetrahydrofolate <=> Ammonia + 5,10-Methylenetetrahydrofolate. Glycine + Tetrahydrofolate + NAD+ <=> 5,10-Methylenetetrahydrofolate + Ammonia + CO2 + NADH + H+ (R01221, EC 1.4.1.27). Catalysed by glycine cleavage system P protein (glycine dehydrogenase): TH63_19040; dihydrolipoyl dehydrogenase: TH63_03370, TH63_19225; glycine cleavage system T protein (aminomethyltransferase): TH63_12740; glycine cleavage system H protein: TH63_00070.

Reaction sequence 22:
(1) D-Galactose <=> alpha-D-Galactose (R10619, EC 5.1.3.3). Catalysed by aldose 1-epimerase: TH63_00420, TH63_11830.
(2) alpha-D-Galactose <=> alpha-D-Galactose 1-phosphate. ATP + alpha-D-Galactose <=> ADP + alpha-D-Galactose 1-phosphate (R01092, EC 2.7.1.6). Catalysed by galactokinase: TH63_15615.
(3) alpha-D-Galactose 1-phosphate + UDP-glucose <=> UDP-alpha-D-galactose + D-Glucose 1-phosphate. UDP-glucose + alpha-D-Galactose 1-phosphate <=> D-Glucose 1-phosphate + UDP-alpha-D-galactose (R00955, EC 2.7.7.12). Catalysed by UDPglucose--hexose-1-phosphate uridylyltransferase: TH63_15620.
(4) UDP-alpha-D-galactose <=> UDP-glucose. UDP-glucose <=> UDP-alpha-D-galactose (R00291, EC 5.1.3.2). Catalysed by UDP-glucose 4-epimerase: TH63_02820, TH63_16880.

Reaction sequence 23 (genes listed for only part of it):
(1) Acetyl-CoA <=> Malonyl-CoA. ATP + Acetyl-CoA + HCO3- <=> ADP + Orthophosphate + Malonyl-CoA (R00742, EC 6.4.1.2). Catalysed by acetyl-CoA carboxylase, biotin carboxylase subunit: TH63_05495; acetyl-CoA carboxylase carboxyl transferase subunit alpha: TH63_06700; acetyl-CoA carboxylase carboxyl transferase subunit beta: TH63_13365; acetyl-CoA carboxylase biotin carboxyl carrier protein: TH63_05500.
(2) Malonyl-CoA <=> Malonyl-[acyl-carrier protein]. Malonyl-CoA + Acyl-carrier protein <=> CoA + Malonyl-[acyl-carrier protein] (R01626, EC 2.3.1.39). Catalysed by [acyl-carrier-protein] S-malonyltransferase: TH63_10450.
(3) From the substrate of step 1: Acetyl-CoA <=> Acetyl-[acyl-carrier protein]. Reaction R01624.
(4) Acetyl-[acyl-carrier protein] + Malonyl-[acyl-carrier protein] <=> Acetoacetyl-[acp]. Reaction R04355 (TH63_02545, TH63_09555), as in step 1 of reaction sequence 1.
Alternative to steps 3-4: Acetyl-CoA + Malonyl-[acyl-carrier protein] <=> Acetoacetyl-[acp]. Acetyl-CoA + Malonyl-[acyl-carrier protein] <=> Acetoacetyl-[acp] + CoA + CO2 (R10707, EC 2.3.1.180). Catalysed by 3-oxoacyl-[acyl-carrier-protein] synthase III: TH63_05510, TH63_06415, TH63_07235.

Reaction sequence 24:
(1) Pyruvate + Thiamin diphosphate => 2-(alpha-Hydroxyethyl)thiamine diphosphate. Pyruvate + Thiamin diphosphate <=> 2-(alpha-Hydroxyethyl)thiamine diphosphate + CO2 (R00014, EC 1.2.4.1, 2.2.1.6). Catalysed by pyruvate dehydrogenase E1 component subunit alpha: TH63_09315, TH63_17600; pyruvate dehydrogenase E1 component subunit beta: TH63_05830, TH63_09320; acetolactate synthase I/II/III large subunit: TH63_04410; acetolactate synthase I/III small subunit: TH63_04415.
(2) 2-(alpha-Hydroxyethyl)thiamine diphosphate + Enzyme N6-(lipoyl)lysine <=> [Dihydrolipoyllysine-residue acetyltransferase] S-acetyldihydrolipoyllysine + Thiamin diphosphate (R03270, EC 1.2.4.1). Catalysed by pyruvate dehydrogenase E1 component subunit alpha: TH63_09315, TH63_17600; pyruvate dehydrogenase E1 component subunit beta: TH63_05830, TH63_09320.
(3) [Dihydrolipoyllysine-residue acetyltransferase] S-acetyldihydrolipoyllysine => Acetyl-CoA + Enzyme N6-(dihydrolipoyl)lysine. Acetyl-CoA + Enzyme N6-(dihydrolipoyl)lysine <=> CoA + [Dihydrolipoyllysine-residue acetyltransferase] S-acetyldihydrolipoyllysine (R02569, EC 2.3.1.12). Catalysed by pyruvate dehydrogenase E2 component (dihydrolipoyllysine-residue acetyltransferase): TH63_05605, TH63_09325.
Alternative to steps 1-3: Pyruvate <=> Acetyl-CoA. Pyruvate + CoA + NAD+ <=> Acetyl-CoA + CO2 + NADH + H+ (R00209, EC 1.2.1.104). Catalysed by pyruvate dehydrogenase E1 component subunit alpha: TH63_09315, TH63_17600; pyruvate dehydrogenase E1 component subunit beta: TH63_05830, TH63_09320; dihydrolipoyl dehydrogenase: TH63_03370, TH63_19225; pyruvate dehydrogenase E2 component (dihydrolipoyllysine-residue acetyltransferase): TH63_05605, TH63_09325. Alternatively: 2 Reduced ferredoxin + Acetyl-CoA + CO2 + 2 H+ <=> 2 Oxidized ferredoxin + Pyruvate + CoA (R01196, EC 1.2.7.1, 1.2.7.11). Catalysed by 2-oxoglutarate/2-oxoacid ferredoxin oxidoreductase subunit alpha: TH63_05155; 2-oxoglutarate/2-oxoacid ferredoxin oxidoreductase subunit beta: TH63_05150; pyruvate-ferredoxin/flavodoxin oxidoreductase: TH63_05160. Alternatively: Pyruvate + CoA + Oxidized flavodoxin <=> Acetyl-CoA + CO2 + Reduced flavodoxin (R10866, EC 1.2.8.1). Catalysed by pyruvate-ferredoxin/flavodoxin oxidoreductase: TH63_05160.
(4) Enzyme N6-(dihydrolipoyl)lysine <=> Enzyme N6-(lipoyl)lysine. Reaction R07618 (TH63_03370, TH63_19225), as in step 6 of reaction sequence 2.

Reaction sequence 25:
(1) D-Glucose 1-phosphate <=> dTDP-glucose. dTTP + D-Glucose 1-phosphate <=> Diphosphate + dTDP-glucose (R02328, EC 2.7.7.24). Catalysed by glucose-1-phosphate thymidylyltransferase: TH63_16500, TH63_16865, TH63_18265.
(2) dTDP-glucose <=> dTDP-4-oxo-6-deoxy-D-glucose. dTDP-glucose <=> dTDP-4-oxo-6-deoxy-D-glucose + H2O (R06513, EC 4.2.1.46). Catalysed by dTDP-glucose 4,6-dehydratase: TH63_02705, TH63_16875.
(3) dTDP-4-oxo-6-deoxy-D-glucose <=> dTDP-4-dehydro-beta-L-rhamnose (R06514, EC 5.1.3.13). Catalysed by dTDP-4-dehydrorhamnose 3,5-epimerase: TH63_15245.
(4) dTDP-4-dehydro-beta-L-rhamnose <=> dTDP-L-rhamnose. dTDP-L-rhamnose + NADP+ <=> dTDP-4-dehydro-beta-L-rhamnose + NADPH + H+ (R02777, EC 1.1.1.133). Catalysed by dTDP-4-dehydrorhamnose reductase: TH63_02305.

Reaction sequence 26:
(1) Octanoyl-[acp] <=> [Lipoyl-carrier protein E2]-N6-octanoyl-L-lysine. Octanoyl-[acp] + Lipoyl-carrier protein E2 <=> [Lipoyl-carrier protein E2]-N6-octanoyl-L-lysine + Acyl-carrier protein (R12427, EC 2.3.1.181). Catalysed by lipoyl(octanoyl) transferase: TH63_18800.
(2) [Lipoyl-carrier protein E2]-N6-octanoyl-L-lysine <=> Enzyme N6-(dihydrolipoyl)lysine. [Lipoyl-carrier protein E2]-N6-octanoyl-L-lysine + [Fe-S] cluster scaffold protein carrying a [4Fe-4S]2+ cluster + 2 S-Adenosyl-L-methionine + 2 Reduced [2Fe-2S] ferredoxin + 8 H+ <=> Enzyme N6-(dihydrolipoyl)lysine + [Fe-S] cluster scaffold protein + 2 Hydrogen sulfide + 4 Fe2+ + 2 L-Methionine + 2 5'-Deoxyadenosine + 2 Oxidized [2Fe-2S] ferredoxin (R12423, EC 2.8.1.8). Catalysed by lipoyl synthase: TH63_19065.
(3) From the substrate of step 1: Octanoyl-[acp] <=> [Glycine cleavage system H]-N6-octanoyl-L-lysine. Octanoyl-[acp] + Glycine cleavage system H <=> [Glycine cleavage system H]-N6-octanoyl-L-lysine + Acyl-carrier protein (R12428, EC 2.3.1.181). Catalysed by lipoyl(octanoyl) transferase: TH63_18800.
(4) [Glycine cleavage system H]-N6-octanoyl-L-lysine <=> Dihydrolipoylprotein. [Glycine cleavage system H]-N6-octanoyl-L-lysine + [Fe-S] cluster scaffold protein carrying a [4Fe-4S]2+ cluster + 2 S-Adenosyl-L-methionine + 2 Reduced [2Fe-2S] ferredoxin + 8 H+ <=> Dihydrolipoylprotein + [Fe-S] cluster scaffold protein + 2 Hydrogen sulfide + 4 Fe2+ + 2 L-Methionine + 2 5'-Deoxyadenosine + 2 Oxidized [2Fe-2S] ferredoxin (R12424, EC 2.8.1.8). Catalysed by lipoyl synthase: TH63_19065.

Reaction sequence 27:
(1) L-Ornithine <=> L-Glutamate 5-semialdehyde. L-Ornithine + 2-Oxoglutarate <=> L-Glutamate 5-semialdehyde + L-Glutamate (R00667, EC 2.6.1.13). Catalysed by ornithine--oxo-acid transaminase: rocD (TH63_15850).
(2) L-Glutamate 5-semialdehyde <=> (S)-1-Pyrroline-5-carboxylate. L-Glutamate 5-semialdehyde <=> (S)-1-Pyrroline-5-carboxylate + H2O (R03314). Non-enzymatic.
(3) (S)-1-Pyrroline-5-carboxylate <=> L-Proline. L-Proline + NAD+ <=> (S)-1-Pyrroline-5-carboxylate + NADH + H+ (R01248, EC 1.5.1.2). Catalysed by pyrroline-5-carboxylate reductase: TH63_01965. Alternatively: L-Proline + NADP+ <=> (S)-1-Pyrroline-5-carboxylate + NADPH + H+ (R01251, EC 1.5.1.2). Catalysed by pyrroline-5-carboxylate reductase: TH63_01965.
(4) L-Proline <=> (S)-1-Pyrroline-5-carboxylate. L-Proline + Quinone <=> (S)-1-Pyrroline-5-carboxylate + Hydroquinone (R01253, EC 1.5.5.2). Catalysed by proline dehydrogenase: TH63_12135.

Reaction sequence 28:
(1) GMP <=> Guanosine. GMP + H2O <=> Guanosine + Orthophosphate (R01227, EC 3.1.3.5). Catalysed by 5'-nucleotidase: TH63_12450.
(2) Guanosine <=> Guanine. Guanosine + Orthophosphate <=> Guanine + alpha-D-Ribose 1-phosphate (R02147, EC 2.4.2.1). Catalysed by purine-nucleoside phosphorylase: TH63_11010.
(3) Guanine <=> Xanthine. Guanine + H2O <=> Xanthine + Ammonia (R01676, EC 3.5.4.3). Catalysed by guanine deaminase: TH63_05785.
(4) Xanthine <=> Urate. Xanthine + NAD+ + H2O <=> Urate + NADH + H+ (R02103, EC 1.17.1.4). Catalysed by xanthine dehydrogenase YagR molybdenum-binding subunit: TH63_00820; xanthine dehydrogenase YagS FAD-binding subunit: TH63_00825; xanthine dehydrogenase YagT iron-sulfur-binding subunit: TH63_00830.

Reaction sequence 29:
(1) UDP-N-acetyl-alpha-D-glucosamine <=> UDP-N-acetyl-2-amino-2-deoxy-D-glucuronate. UDP-N-acetyl-alpha-D-glucosamine + 2 NAD+ + H2O <=> UDP-N-acetyl-2-amino-2-deoxy-D-glucuronate + 2 NADH + 2 H+ (R00421, EC 1.1.1.136). Catalysed by UDP-N-acetyl-D-glucosamine/UDP-N-acetyl-D-galactosamine dehydrogenase: TH63_16885.
(2) UDP-N-acetyl-2-amino-2-deoxy-D-glucuronate <=> UDP-N-acetyl-D-galactosaminuronic acid (R08706, EC 5.1.3.45). Catalysed by UDP-N-acetylglucosamine/UDP-N-acetyl-alpha-D-glucosaminouronate 4-epimerase: TH63_16870.
(3) From the substrate of step 1: UDP-N-acetyl-alpha-D-glucosamine <=> UDP-N-acetyl-D-galactosamine (R00418, EC 5.1.3.7). Catalysed by UDP-N-acetylglucosamine/UDP-N-acetyl-alpha-D-glucosaminouronate 4-epimerase: TH63_16870.
(4) UDP-N-acetyl-D-galactosamine <=> UDP-N-acetyl-D-galactosaminuronic acid. UDP-N-acetyl-D-galactosamine + 2 NAD+ + H2O <=> UDP-N-acetyl-D-galactosaminuronic acid + 2 NADH + 2 H+ (R06894, EC 1.1.1.-). Catalysed by UDP-N-acetyl-D-glucosamine/UDP-N-acetyl-D-galactosamine dehydrogenase: TH63_16885.

Reaction sequence 30:
(1) beta-Carotene <=> Echinenone. beta-Carotene + 2 Reduced acceptor + 2 Oxygen <=> Echinenone + 2 Acceptor + 3 H2O (R05345, EC 1.14.99.63). Catalysed by beta-carotene/zeaxanthin 4-ketolase: TH63_10565.
(2) Echinenone <=> Canthaxanthin. Echinenone + 2 Reduced acceptor + 2 Oxygen <=> Canthaxanthin + 2 Acceptor + 3 H2O (R07563, EC 1.14.99.63). Catalysed by beta-carotene/zeaxanthin 4-ketolase: TH63_10565.
(3) Canthaxanthin <=> Phoenicoxanthin. Canthaxanthin + 2 Reduced ferredoxin + H+ + Oxygen <=> Phoenicoxanthin + 2 Oxidized ferredoxin + H2O (R07568, EC 1.14.15.24). Catalysed by beta-carotene 3-hydroxylase: TH63_10610.
(4) Phoenicoxanthin <=> Astaxanthin. Phoenicoxanthin + 2 Reduced ferredoxin + H+ + Oxygen <=> Astaxanthin + 2 Oxidized ferredoxin + H2O (R07572, EC 1.14.15.24). Catalysed by beta-carotene 3-hydroxylase: TH63_10610.

Reaction sequence 31:
(1) L-Glutamate <=> L-Glutamyl 5-phosphate. ATP + L-Glutamate <=> ADP + L-Glutamyl 5-phosphate (R00239, EC 2.7.2.11). Catalysed by glutamate 5-kinase: TH63_07275.
(2) L-Glutamyl 5-phosphate <=> L-Glutamate 5-semialdehyde. L-Glutamate 5-semialdehyde + Orthophosphate + NADP+ <=> L-Glutamyl 5-phosphate + NADPH + H+ (R03313, EC 1.2.1.41). Catalysed by glutamate-5-semialdehyde dehydrogenase: TH63_07280.
(3) L-Glutamate 5-semialdehyde <=> (S)-1-Pyrroline-5-carboxylate. L-Glutamate 5-semialdehyde <=> (S)-1-Pyrroline-5-carboxylate + H2O (R03314). Non-enzymatic.
(4) (S)-1-Pyrroline-5-carboxylate <=> L-Proline. Reaction R01251 (TH63_01965), as in step 3 of reaction sequence 27.

Reaction sequence 32:
(1) alpha-D-Glucose <=> alpha-D-Glucose 6-phosphate. Reaction R01786 (TH63_08825), as in step 1 of reaction sequence 6.
(2) alpha-D-Glucose 6-phosphate <=> D-Glucose 1-phosphate. D-Glucose 1-phosphate <=> alpha-D-Glucose 6-phosphate (R00959, EC 5.4.2.2). Catalysed by phosphoglucomutase: TH63_09635.
(3) D-Glucose 1-phosphate <=> UDP-glucose. UTP + D-Glucose 1-phosphate <=> Diphosphate + UDP-glucose (R00289, EC 2.7.7.9). Catalysed by UTP--glucose-1-phosphate uridylyltransferase: TH63_07170.

Reaction sequence 33:
(1) Phosphatidate <=> CDP-diacylglycerol. CTP + Phosphatidate <=> Diphosphate + CDP-diacylglycerol (R01799, EC 2.7.7.41). Catalysed by phosphatidate cytidylyltransferase: TH63_16920.
(2) CDP-diacylglycerol <=> Phosphatidylserine. CDP-diacylglycerol + L-Serine <=> CMP + Phosphatidylserine (R01800, EC 2.7.8.8). Catalysed by CDP-diacylglycerol---serine O-phosphatidyltransferase: TH63_00030.
(3) Phosphatidylserine <=> Phosphatidylethanolamine. Phosphatidylserine <=> Phosphatidylethanolamine + CO2 (R02055, EC 4.1.1.65). Catalysed by phosphatidylserine decarboxylase: TH63_16910.

Reaction sequence 34:
(1) D-Fructose 6-phosphate <=> D-Mannose 6-phosphate. D-Mannose 6-phosphate <=> D-Fructose 6-phosphate (R00772, EC 5.3.1.8). Catalysed by mannose-6-phosphate isomerase: TH63_10105.
(2) D-Mannose 6-phosphate <=> D-Mannose 1-phosphate (R01818, EC 5.4.2.8). Catalysed by phosphomannomutase: TH63_16355.
(3) D-Mannose 1-phosphate <=> GDP-mannose. GTP + D-Mannose 1-phosphate <=> Diphosphate + GDP-mannose (R00885, EC 2.7.7.13). Catalysed by mannose-1-phosphate guanylyltransferase: TH63_02495.

Reaction sequence 35:
(1) L-Serine <=> O-Acetyl-L-serine. L-Serine + Acetyl-CoA <=> O-Acetyl-L-serine + CoA (R00586, EC 2.3.1.30). Catalysed by serine O-acetyltransferase: TH63_13830.
(2) O-Acetyl-L-serine + Hydrogen sulfide <=> L-Cysteine. O-Acetyl-L-serine + Hydrogen sulfide <=> L-Cysteine + Acetate (R00897, EC 2.5.1.47). Catalysed by cysteine synthase: TH63_13825.

Reaction sequence 36:
(1) L-Serine + L-Homocysteine <=> L-Cystathionine. L-Serine + L-Homocysteine <=> L-Cystathionine + H2O (R01290, EC 4.2.1.22). Catalysed by cystathionine beta-synthase: TH63_14335.
(2) L-Cystathionine <=> L-Cysteine. L-Cystathionine + H2O <=> L-Cysteine + Ammonia + 2-Oxobutanoate (R01001, EC 4.4.1.1). Catalysed by cystathionine gamma-lyase: TH63_13440.

Reaction sequence 37:
(1) Acetyl-CoA <=> Acetyl phosphate. Acetyl-CoA + Orthophosphate <=> CoA + Acetyl phosphate (R00230, EC 2.3.1.8). Catalysed by phosphate acetyltransferase: TH63_10805.
(2) Acetyl phosphate <=> Acetate. ATP + Acetate <=> ADP + Acetyl phosphate (R00315, EC 2.7.2.1). Catalysed by acetate kinase: TH63_10800.

Reaction sequence 38:
(1) UDP-glucose <=> UDP-glucuronate. UDP-glucose + H2O + 2 NAD+ <=> UDP-glucuronate + 2 NADH + 2 H+ (R00286, EC 1.1.1.22). Catalysed by UDPglucose 6-dehydrogenase: TH63_02700.
(2) UDP-glucuronate <=> UDP-D-galacturonate (R01385, EC 5.1.3.6). Catalysed by UDP-glucuronate 4-epimerase: TH63_01650.

Reaction sequence 39 (genes listed for only part of it):
(1) Acetyl-CoA <=> Pyruvate. Reaction R01196 (TH63_05155, TH63_05150, TH63_05160), as in the alternative to steps 1-3 of reaction sequence 24. Alternatively: Reaction R10866 (TH63_05160), as in the alternative to steps 1-3 of reaction sequence 24.
(2) Pyruvate <=> Phosphoenolpyruvate. ATP + Pyruvate + H2O <=> AMP + Phosphoenolpyruvate + Orthophosphate (R00199, EC 2.7.9.2). Catalysed by pyruvate, water dikinase: TH63_05045.
(3) Phosphoenolpyruvate <=> Oxaloacetate. Orthophosphate + Oxaloacetate <=> H2O + Phosphoenolpyruvate + CO2 (R00345, EC 4.1.1.31). Catalysed by phosphoenolpyruvate carboxylase: TH63_04505.
Alternative to steps 2-3: Pyruvate <=> Oxaloacetate. ATP + Pyruvate + HCO3- <=> ADP + Orthophosphate + Oxaloacetate (R00344, EC 6.4.1.1). Catalysed by pyruvate carboxylase: TH63_03650.
(4) Oxaloacetate <=> (S)-Malate. Reaction R00342 (TH63_12265), as in step 10 of reaction sequence 2.
(5) (S)-Malate <=> Fumarate. Reaction R01082 (fumC), as in step 9 of reaction sequence 2.
(6) Fumarate <=> Succinate. Reaction R02164 (sdhA, TH63_10470, TH63_10460), as in step 8 of reaction sequence 2.
(7) Succinate <=> Succinyl-CoA. Reaction R00405 (TH63_14470, sucC), as in step 7 of reaction sequence 2.
(8) Succinyl-CoA <=> 2-Oxoglutarate. Reaction R01197 (TH63_05155, TH63_05150), as in the alternative to steps 4-5 of reaction sequence 2.
(9) 2-Oxoglutarate <=> Isocitrate. Reaction R00267 (TH63_14735), as in step 3 of reaction sequence 2.
(10) Isocitrate <=> cis-Aconitate. Reaction R01900 (TH63_10405), as in step 2 of reaction sequence 2.
(11) cis-Aconitate <=> Citrate. Reaction R01325 (TH63_10405), as in step 2 of reaction sequence 2.
(12) Citrate <=> (3S)-Citryl-CoA. Reaction R01322.
(13) (3S)-Citryl-CoA <=> Oxaloacetate + Acetyl-CoA. Reaction R00354.

Reaction sequence 40 (genes listed for only part of it):
(1) GTP <=> Formamidopyrimidine nucleoside triphosphate. GTP + H2O <=> Formamidopyrimidine nucleoside triphosphate (R00428, EC 3.5.4.16). Catalysed by GTP cyclohydrolase IA: TH63_01705.
(2) Formamidopyrimidine nucleoside triphosphate <=> 2,5-Diaminopyrimidine nucleoside triphosphate. Formamidopyrimidine nucleoside triphosphate + H2O <=> 2,5-Diaminopyrimidine nucleoside triphosphate + Formate (R05046, EC 3.5.4.16). Catalysed by GTP cyclohydrolase IA: TH63_01705.
(3) 2,5-Diaminopyrimidine nucleoside triphosphate <=> 2,5-Diamino-6-(5'-triphosphoryl-3',4'-trihydroxy-2'-oxopentyl)-amino-4-oxopyrimidine (R05048, EC 3.5.4.16). Catalysed by GTP cyclohydrolase IA: TH63_01705.
(4) 2,5-Diamino-6-(5'-triphosphoryl-3',4'-trihydroxy-2'-oxopentyl)-amino-4-oxopyrimidine <=> 7,8-Dihydroneopterin 3'-triphosphate. 7,8-Dihydroneopterin 3'-triphosphate + H2O <=> 2,5-Diamino-6-(5'-triphosphoryl-3',4'-trihydroxy-2'-oxopentyl)-amino-4-oxopyrimidine (R04639, EC 3.5.4.16). Catalysed by GTP cyclohydrolase IA: TH63_01705.
(5) 7,8-Dihydroneopterin 3'-triphosphate <=> Dihydroneopterin phosphate. Reaction R04638.
(6) Dihydroneopterin phosphate <=> 7,8-Dihydroneopterin. Reaction R04621.
(7) 7,8-Dihydroneopterin <=> 6-(Hydroxymethyl)-7,8-dihydropterin. 7,8-Dihydroneopterin <=> Glycolaldehyde + 6-(Hydroxymethyl)-7,8-dihydropterin (R03504, EC 4.1.2.25). Catalysed by 7,8-dihydroneopterin aldolase/epimerase/oxygenase: TH63_13185.
(8) 6-(Hydroxymethyl)-7,8-dihydropterin <=> 6-Hydroxymethyl-7,8-dihydropterin diphosphate. ATP + 6-(Hydroxymethyl)-7,8-dihydropterin <=> AMP + 6-Hydroxymethyl-7,8-dihydropterin diphosphate (R03503, EC 2.7.6.3). Catalysed by 2-amino-4-hydroxy-6-hydroxymethyldihydropteridine diphosphokinase: TH63_10440.

This pathway is Metabolic pathways - Rufibacter radiotolerans.
KEGG pathway ruf01100
